Recon2.2_FBC_trimmed_final (PhysiCelldFBA/dfba_sbml_models): Ubiquinone Biosynthesis
Organism: an organism or community that the file does not name
14 reactions and 4 genes.
The model file names no subsystems; reactions are grouped by the subsystem or pathway that their identifiers have in BiGG, VMH, KEGG or MetaCyc, so a group may be only a fragment of its pathway.

1. 3-(4-hydroxyphenyl-)lactate formation (34HPLFM), EC 1.1.1.222, 1.1.1.237
   3-(4-hydroxyphenyl)pyruvate + H+ + NADH(2-) -> 3-(4-hydroxyphenyl)lactate + NAD(1-)  (mitochondrion)

2. 4-hydroxycinnamate formation (T4HCINNMFM), EC 4.2.1.-
   3-(4-hydroxyphenyl)lactate -> trans-4-coumarate + H2O  (mitochondrion)

3. p-coumaroyl-CoA formation (COUCOAFm), EC 6.2.1.12
   trans-4-coumarate + ATP(4-) + coenzyme A(4-) -> AMP(2-) + 4-coumaroyl-CoA(4-) + diphosphate(3-)  (mitochondrion)

4. 4-hydroxybenzoyl-CoA formation (4HBZCOAFm)
   coenzyme A(4-) + 4-coumaroyl-CoA(4-) + H2O + NAD(1-) -> 4-hydroxybenoyl-CoA + acetyl-CoA(4-) + H+ + NADH(2-)  (mitochondrion)

5. 4-hydroxybenzoate formation (4HBZFm), EC 3.1.2.23
   4-hydroxybenoyl-CoA + H2O -> 4-hydroxybenzoate + coenzyme A(4-) + H+  (mitochondrion)

6. Hydroxybenzoate Decaprenyltransferase (HBZOPT10m), EC 2.5.1.39
   4-hydroxybenzoate + all trans Decaprenyl diphosphate -> 4-hydroxy-3-all-trans-decaprenylbenzoic acid + diphosphate(3-)  (mitochondrion)
   Genes: HGNC_25223

7. Hydroxylation of 3-Decaprenyl-4-hydroxybenzoate (NADH) (3DPHBH1)
   4-hydroxy-3-all-trans-decaprenylbenzoic acid + H+ + NADH(2-) + dioxygen -> 3-decaprenyl-4,5-dihydroxybenzoic acid + H2O + NAD(1-)  (mitochondrion)

8. dihydroxydecaprenylbenzoate methyltransferase (DHDPBMTm)
   3-decaprenyl-4,5-dihydroxybenzoic acid + S-adenosyl-L-methionine -> 3-decaprenyl-4-hydroxy-5-methoxybenzoic acid + S-adenosyl-L-homocysteine + H+  (mitochondrion)
   Genes: HGNC_18175

9. 3-Decaprenyl-4-hydroxy-5-methoxybenzoate  decarboxylation (DPHMBDCm), EC 4.1.1
   3-decaprenyl-4-hydroxy-5-methoxybenzoic acid + H+ -> 2-decaprenyl-6-methoxyphenol + CO2  (mitochondrion)

10. Ubiquinone biosynthesis monooxgenase COQ6 (COQ6m)
   2-decaprenyl-6-methoxyphenol + dioxygen -> 2-decaprenyl-6-methoxy-1,4-benzoquinone + H2O  (mitochondrion)
   Genes: HGNC_20233

11. Ubiquinone biosynthesis methyltransferase COQ5 (COQ5m)
   2-decaprenyl-6-methoxy-1,4-benzoquinone + S-adenosyl-L-methionine -> 2-decaprenyl-6-methoxy-3-methyl-1,4-benzoquinone + S-adenosyl-L-homocysteine + H+  (mitochondrion)

12. Ubiquinone biosynthesis COQ7 (COQ7m)
   2-decaprenyl-6-methoxy-3-methyl-1,4-benzoquinone + H+ + NADPH(4-) + dioxygen -> 2-decaprenyl-5-hydroxy-6-methoxy-3-methyl-1,4-benzoquinone + H2O + NADP(3-)  (mitochondrion)
   Genes: HGNC_2244

13. methyltransferase COQ3 (COQ3m)
   2-decaprenyl-5-hydroxy-6-methoxy-3-methyl-1,4-benzoquinone + S-adenosyl-L-methionine -> S-adenosyl-L-homocysteine + H+ + coenzyme Q10  (mitochondrion)
   Genes: HGNC_18175

14. Hydroxylation of 3-Decaprenyl-4-hydroxybenzoate (NADPH) (3DPHBH2)
   4-hydroxy-3-all-trans-decaprenylbenzoic acid + H+ + NADPH(4-) + dioxygen -> 3-decaprenyl-4,5-dihydroxybenzoic acid + H2O + NADP(3-)  (mitochondrion)